Butanoate metabolism in an organism or community that the file does not name
Subsystem of lane121s003958_shovill (franciscozorrilla/soil_auxo), a genome-scale metabolic model of an organism or community that the file does not name. It holds 5 reactions and 3 genes.
The model file names no subsystems; reactions are grouped by the subsystem or pathway that their identifiers have in BiGG, VMH, KEGG or MetaCyc, so a group may be only a fragment of its pathway.

reaction | equation | compartment | EC | gene rule | PMID
R R  butanediol dehydrogenase | R R 2 3 Butanediol + NAD+ <-> R Acetoin + H+ + NADH | cytosol | 1.1.1.4 | contig00008_45 | -
Acetoin dehydrogenase | R Acetoin + NAD+ -> Diacetyl + H+ + NADH | cytosol | 1.1.1.303 | contig00001_517 | -
Acetoin dehydrogenase | R Acetoin + NADP+ -> Diacetyl + H+ + NADPH | cytosol | - | contig00001_517 | -
HCO3 equilibration reaction | CO2 + H2O <-> H+ + Bicarbonate | cytosol | 4.2.1.1 | contig00002_489 (can also be spontaneous) | -
HMGL_2 | Hydroxymethylglutaryl CoA -> Acetoacetate + Acetyl-CoA | cytosol | - | - | -

Genes: contig00001_517, contig00008_45, contig00002_489